Plant polysaccharide degradation in Escherichia coli FVEC1412
Subsystem of AGORA2 Escherichia coli FVEC1412, a genome-scale metabolic model of Escherichia coli FVEC1412, version 2.01. It holds 6 reactions and 5 genes.

- Apigenin 7-O-beta-D-glucoside + UDP-apiose ⇌ Apigenin 7-O-[beta-D-apiosyl-(1->2)-beta-D-glucoside] + H+ + UDP in the cytosol. UDP-apiose:apigenin 7-O-beta-D-glucoside 2-O-beta-D-apiofuranosyltransferase, encoded by ECGG_RS19545.
- L-arabinose + ATP ⇌ ADP + beta-L-Arabinose 1-phosphate in the cytosol. ATP:L-arabinose 1-phosphotransferase, encoded by ECGG_RS00720 or WP_000144068.1.
- H2O + Melibiose → D-Galactose + D-glucose in the cytosol. a-galactosidase (melibiose) (EC 3.2.1.22), encoded by ECGG_RS23310.
- H2O + Stachyose ⇌ D-Galactose + Raffinose in the cytosol. a-galactosidase (stachyose) (EC 3.2.1.22), encoded by ECGG_RS23310.
- H2O + Raffinose → D-Galactose + Sucrose in the cytosol. Raffinose galactohydrolase (EC 3.2.1.22), encoded by ECGG_RS23310.
- Benzaldehyde cyanohydrin + Vicianose ⇌ H2O + (R)-Vicianin in the cytosol. Vicianin hydrolase, encoded by ECGG_RS01750.

Genes: ECGG_RS19545, ECGG_RS00720, WP_000144068.1, ECGG_RS23310, ECGG_RS01750